Sphingomonas_sp__Leaf17_SEED_model (roschlec/phdproject): Pyruvate metabolism
Organism: Sphingomonas sp. Leaf17
8 reactions and 9 genes.
The model file names no subsystems; reactions are grouped by the subsystem or pathway that their identifiers have in BiGG, VMH, KEGG or MetaCyc, so a group may be only a fragment of its pathway.

- Phosphate + Oxaloacetate + H+ ⇌ H2O + CO2 + Phosphoenolpyruvate in the cytosol_0. phosphate oxaloacetate carboxy lyase adding phosphatephosphoenolpyruvate forming (EC 4.1.1.31), encoded by fig|1735683.4.peg.2080.
- ATP + Phosphate + Pyruvate ⇌ PPi + AMP + Phosphoenolpyruvate + 2 H+ in the cytosol_0. ATP pyruvate phosphate phosphotransferase (EC 2.7.9.1), encoded by fig|1735683.4.peg.2347.
- 2 Cytochrome c3+ + L-Lactate ⇌ Pyruvate + 2 H+ + 2 Cytochrome c2+ in the cytosol_0. (S)-Lactate:ferricytochrome-c 2-oxidoreductase (EC 1.1.2.3), encoded by fig|1735683.4.peg.2834.
- H2O + (R)-S-Lactoylglutathione → GSH + H+ + D-Lactate in the cytosol_0. S Lactoylglutathione hydrolase (EC 3.1.2.6), encoded by fig|1735683.4.peg.2739 or fig|1735683.4.peg.2038.
- (R)-S-Lactoylglutathione ⇌ GSH + 2-Oxopropanal in the cytosol_0. S Lactoylglutathione methylglyoxal lyase isomerizing (EC 4.4.1.5), encoded by fig|1735683.4.peg.2738.
- H2O + Acetyl-CoA + Glyoxalate → CoA + H+ + L-Malate in the cytosol_0. acetyl CoA glyoxylate C acetyltransferase thioester hydrolysing carboxymethyl forming (EC 2.3.3.9, 4.1.3.2), encoded by fig|1735683.4.peg.499.
- NAD + L-Malate → NADH + CO2 + Pyruvate in the cytosol_0. S malate NAD oxidoreductase decarboxylating (EC 1.1.1.38, 1.1.1.39), encoded by fig|1735683.4.peg.1047.
- NADP + L-Malate → NADPH + CO2 + Pyruvate in the cytosol_0. (S)-Malate:NADP+ oxidoreductase(oxaloacetate-decarboxylating) (EC 1.1.1.40), encoded by fig|1735683.4.peg.924.